AGORA2 Escherichia coli ETEC H10407: Heme synthesis
Organism: Escherichia coli ETEC H10407
9 reactions and 11 genes.

1. Ferrochelatase, Cytosol (FCLTc)
   Fe2+ + Protoporphyrin → 2 H+ + Protoheme  (cytosol)
   Genes: ETEC_RS02820

2. Heme O synthase (HEMEOS), EC 2.5.1.-
   Farnesyl diphosphate + H2O + Protoheme → Heme O + Diphosphate  (cytosol)
   Genes: ETEC_RS02580

3. glutamate-1-semialdehyde aminotransferase (G1SAT), EC 5.4.3.8
   L-Glutamate 1-semialdehyde ⇌ 5-Amino-4-oxopentanoate  (cytosol)
   Genes: ETEC_RS00795

4. Porphobilinogen Synthase (PPBNGS), EC 4.2.1.24
   2 5-Amino-4-oxopentanoate → 2 H2O + H+ + Porphobilinogen  (cytosol)
   Genes: ETEC_RS02275

5. Hydroxymethylbilane Synthase (HMBS), EC 2.5.1.61, 4.3.1.8
   H2O + 4 Porphobilinogen → Hydroxymethylbilane + 4 Ammonium  (cytosol)
   Genes: ETEC_RS22170

6. Uroporphyrinogen-Iii Synthase (UPP3S), EC 4.2.1.75
   Hydroxymethylbilane → H2O + Uroporphyrinogen III  (cytosol)
   Genes: (WP_000026048.1 or ETEC_RS22165) or (ETEC_RS02115 or WP_001275859.1)

7. Uroporphyrinogen Decarboxylase (Uroporphyrinogen Iii) (UPPDC1), EC 4.1.1.37
   4 H+ + Uroporphyrinogen III → 4 CO2 + Coproporphyrinogen III  (cytosol)
   Genes: ETEC_RS23165

8. Coproporphyrinogen Oxidase (O2 Required) (CPPPGO), EC 1.3.3.3
   Coproporphyrinogen III + 2 H+ + O2 → 2 CO2 + 2 H2O + Protoporphyrinogen IX  (cytosol)
   Genes: ETEC_RS13870

9. uroporphyrinogen decarboxylase (uroporphyrinogen I) (UPPDC2b), EC 4.1.1.37
   UroporphyrinogenI + 4 H+ → 4 CO2 + Coproporphyrinogen I  (cytosol)
   Genes: ETEC_RS23165

Genes: ETEC_RS13870, ETEC_RS02820, ETEC_RS00795, ETEC_RS02580, ETEC_RS22170, ETEC_RS02275, WP_000026048.1, ETEC_RS22165, ETEC_RS02115, WP_001275859.1, ETEC_RS23165